A KEGG organism pathway
Organism: Lactococcus lactis subsp. cremoris MG1363 (Prokaryotes > Bacteria > Bacilli > Lactococcus)
The steps and any description are KEGG's general ones. This genome's genes are matched to them by orthology.

[Reactions]
  NADPH + Glutathione disulfide => NADP+ + Glutathione. 2 Glutathione + NADP+ <=> Glutathione disulfide + NADPH + H+ (R00115, EC 1.8.1.7). Catalysed by glutathione reductase (NADPH): gshR (llmg_1702).
  Glutathione => Glutathione disulfide. Hydrogen peroxide + 2 Glutathione <=> Glutathione disulfide + 2 H2O (R00274, EC 1.11.1.9). Catalysed by glutathione peroxidase: gpo (llmg_1088).
  Cys-Gly => Glycine + L-Cysteine. Cys-Gly + H2O <=> L-Cysteine + Glycine (R00899, EC 3.4.11.2). Catalysed by aminopeptidase N: pepN (llmg_0319).
  R-S-Cysteinylglycine => S-Substituted L-cysteine + Glycine. R-S-Cysteinylglycine + H2O <=> S-Substituted L-cysteine + Glycine (R04951, EC 3.4.11.2). Catalysed by aminopeptidase N: pepN.
  NADP+ => NADPH. Isocitrate + NADP+ <=> 2-Oxoglutarate + CO2 + NADPH + H+ (R00267, EC 1.1.1.42). Catalysed by isocitrate dehydrogenase: icd (llmg_0637).
  NADP+ => NADPH. 6-Phospho-D-gluconate + NADP+ <=> D-Ribulose 5-phosphate + CO2 + NADPH + H+ (R01528, EC 1.1.1.44). Catalysed by 6-phosphogluconate dehydrogenase: gnd (llmg_0586), gntZ (llmg_2469).
  NADP+ => NADPH. beta-D-Glucose 6-phosphate + NADP+ <=> D-Glucono-1,5-lactone 6-phosphate + NADPH + H+ (R02736, EC 1.1.1.363, 1.1.1.49). Catalysed by glucose-6-phosphate 1-dehydrogenase: unnamed protein product (llmg_2499).

The pathway described above: Glutathione metabolism - Lactococcus lactis subsp. cremoris MG1363
KEGG pathway llm00480
Class: Metabolism > Metabolism of other amino acids
